AGORA2 Staphylococcus epidermidis VCU129: Terpenoid backbone biosynthesis
Organism: Staphylococcus epidermidis VCU129
10 reactions and 10 genes.

1. geranylgeranyltranstransferase (GGTT), EC 2.5.1.81
   2-trans,6-trans,10-trans-geranylgeranyl diphosphate(3-) + Isopentenyl diphosphate => all-trans-Pentaprenyl diphosphate + Diphosphate  (cytosol)
   Genes: SEVCU129_RS09950 or SEVCU129_RS09940

2. trans-pentaprenyltranstransferase (PPTT), EC 2.5.1.90
   Isopentenyl diphosphate + all-trans-Pentaprenyl diphosphate => all-trans-Hexaprenyl diphosphate + Diphosphate  (cytosol)
   Genes: SEVCU129_RS09950 or SEVCU129_RS09940

3. trans-hexaprenyltranstransferase (HEXTT), EC 2.5.1.30
   all-trans-Hexaprenyl diphosphate + Isopentenyl diphosphate => all-trans-Heptaprenyl diphosphate + Diphosphate  (cytosol)
   Genes: SEVCU129_RS09950 and SEVCU129_RS09940

4. all-trans-Heptaprenyltransferase (HETT), EC 2.5.1.90
   all-trans-Heptaprenyl diphosphate + Isopentenyl diphosphate => all-trans-Octaprenyl diphosphate + Diphosphate  (cytosol)

5. dimethylallyl-diphosphate:leachianone-G 2-dimethylallyltransferase (LCNGDMAT)
   Dimethylallyl diphosphate + Leachianone G <=> Diphosphate + Sophoraflavanone G  (cytosol)
   Genes: SEVCU129_RS05560

6. 2-C-methyl-D-erythritol 4-phosphate cytidylyltransferase (MEPCT), EC 2.7.7.60
   2-C-methyl-D-erythritol 4-phosphate + CTP + H+ => 4-(cytidine 5-diphospho)-2-C-methyl-D-erythritol + Diphosphate  (cytosol)
   Genes: SEVCU129_RS04105 or WP_002491432.1

7. 4-(cytidine 5-diphospho)-2-C-methyl-D-erythritol kinase (CDPMEK), EC 2.7.1.148
   4-(cytidine 5-diphospho)-2-C-methyl-D-erythritol + ATP => 2-phospho-4-(cytidine 5-diphospho)-2-C-methyl-D-erythritol + ADP + H+  (cytosol)
   Genes: SEVCU129_RS10405

8. dimethylallyl-diphosphate:naringenin 8-dimethylallyltransferase (NGNDMAT)
   Dimethylallyl diphosphate + Naringenin <=> Flavaprenin + Diphosphate  (cytosol)
   Genes: WP_002486594.1 or SEVCU129_RS02235

9. S-prenyl-L-cysteine:oxygen oxidoreductase (PCYSOR)
   H2O + O2 + Prenyl-L-cysteine => L-cysteine + Hydrogen peroxide + Prenal  (cytosol)
   Genes: WP_002491330.1 or WP_002490983.1

10. prenyl transferase (PREN), EC 2.5.1.30
   Farnesyl diphosphate + 4 Isopentenyl diphosphate => all-trans-Heptaprenyl diphosphate + 4 Diphosphate  (cytosol)